One subsystem of NT5068 (franciscozorrilla/melanie_screen_GEMs), a genome-scale metabolic model of an organism or community that the file does not name: 9 reactions and 12 genes.
The model file names no subsystems; reactions are grouped by the subsystem or pathway that their identifiers have in BiGG, VMH, KEGG or MetaCyc, so a group may be only a fragment of its pathway.

- L-Alanine ⇌ D-Alanine in the cytosol. Alanine racemase (EC 5.1.1.1), encoded by NZ_CP019962_1_1207.
- 2-Oxoglutarate + L-Alanine ⇌ L-Glutamate + Pyruvate in the cytosol. L-alanine transaminase (EC 2.6.1.2), encoded by NZ_CP019962_1_2599 or NZ_CP019962_1_622 or NZ_CP019962_1_819 or NZ_CP019962_1_896.
- 2-Oxoglutarate + L-Aspartate ⇌ L-Glutamate + Oxaloacetate in the cytosol. Aspartate transaminase (EC 2.6.1.1), encoded by NZ_CP019962_1_2698 or NZ_CP019962_1_3077 or NZ_CP019962_1_3624 or NZ_CP019962_1_819.
- 4-Phospho-L-aspartate + H+ + NADPH → L-Aspartate 4-semialdehyde + NADP+ + Phosphate in the cytosol. Aspartate semialdehyde dehydrogenase  irreversible (EC 1.2.1.11), no gene assigned.
- L-Asparagine + H2O → L-Aspartate + Ammonium in the periplasm. L-asparaginase (EC 3.5.1.38), no gene assigned.
- L-Asparagine + H2O → L-Aspartate + Ammonium in the cytosol. L-asparaginase (EC 3.5.1.38), encoded by NZ_CP019962_1_378.
- L-Aspartate + ATP + L-Glutamine + H2O → AMP + L-Asparagine + L-Glutamate + H+ + Diphosphate in the cytosol. Asparagine synthase (glutamine-hydrolysing) (EC 6.3.5.4), encoded by NZ_CP019962_1_2645.
- L-Aspartate + H2O + O2 → Hydrogen peroxide + Ammonium + Oxaloacetate in the cytosol. L-aspartate oxidase (EC 1.4.3.2), encoded by NZ_CP019962_1_2759.
- L-Aspartate → Fumarate + Ammonium in the cytosol. L-aspartase (EC 4.3.1.1), encoded by NZ_CP019962_1_509.

Genes: NZ_CP019962_1_1207, NZ_CP019962_1_2599, NZ_CP019962_1_622, NZ_CP019962_1_819, NZ_CP019962_1_896, NZ_CP019962_1_378, NZ_CP019962_1_2645, NZ_CP019962_1_2759, NZ_CP019962_1_509, NZ_CP019962_1_2698, NZ_CP019962_1_3077, NZ_CP019962_1_3624

Subsystem: Alanine and Aspartate Metabolism